One subsystem of SRR22360824_bin.10 (ParkinsonLab/Chicken_microbiome), a genome-scale metabolic model of an organism or community that the file does not name: 7 reactions and 2 genes.

1. alpha-D-Glucose 1-phosphate 1,6-phosphomutase, EC 5.4.2.2, 2.7.5.1
   Glucose-1-phosphate <=> D-glucose-6-phosphate  (cytosol)
   Genes: k141_53185_35_1609

2. D-Ribose 1,5-phosphomutase, EC 5.4.2.2, 2.7.5.1
   Ribose 1-phosphate <=> ribose-5-phosphate  (cytosol)
   Genes: k141_53185_35_1609

3. alpha-D-Hexose 1-phosphate 1,6-phosphomutase, EC 5.4.2.2, 2.7.5.1
   alpha-D-Hexose 1-phosphate <=> alpha-D-Hexose 6-phosphate  (cytosol)
   Genes: k141_53185_35_1609

4. alpha-D-glucose 1,6-phosphomutase, EC 5.4.2.2, 2.7.5.1
   Glucose-1-phosphate <=> beta-D-Glucose 6-phosphate  (cytosol)
   Genes: k141_53185_35_1609

5. D-Ribose 1,5-phosphomutase, EC 5.4.2.2, 2.7.5.1
   Ribose 1-phosphate <=> alpha-D-Ribose 5-phosphate  (cytosol)
   Genes: k141_53185_35_1609

6. rxn90051_c0, EC 2.4.1.21
   H2O + 4 ATP + 4 Glucose-1-phosphate => 4 PPi + 4 ADP + glycogen(n-1)  (cytosol)
   Genes: k141_66392_1611_3020

7. glycogen synthase (ADPGlc), EC 2.4.1.21
   ADPglucose + glycogen(n-1) => ADP + Glycogen  (cytosol)
   Genes: k141_66392_1611_3020

Genes: k141_53185_35_1609, k141_66392_1611_3020

Subsystem: glycogen biosynthesis I (from ADP-D-Glucose)